Synthesis and degradation of ketone bodies in Staphylococcus saprophyticus subsp. saprophyticus (strain ATCC 15305 / DSM 20229)
Subsystem of Path2Models BMID000000141366, a genome-scale metabolic model of Staphylococcus saprophyticus subsp. saprophyticus (strain ATCC 15305 / DSM 20229). It holds 4 reactions and 6 genes.
The model assigns no subsystems; reactions are grouped by the KEGG pathway of their KEGG reaction, so a group may be only a fragment of its pathway. Arrows are two-way because the pipeline did not curate directions.

1. acetyl-CoA:acetoacetyl-CoA C-acetyltransferase (thioester-hydrolysing, carboxymethyl-forming), EC 2.3.3.10, 4.1.3.5
   H(+) + CoA + (3S)-3-hydroxy-3-methylglutaryl-CoA(5-) <-> acetoacetyl-CoA(4-) + H2O + acetyl-CoA(4-)  (intracellular)
   Genes: SSP_RS01575 [SSP0324]

2. Acetyl-CoA:acetyl-CoA C-acetyltransferase, EC 2.3.1.16, 2.3.1.9
   CoA + acetoacetyl-CoA(4-) <-> 2 acetyl-CoA(4-)  (intracellular)
   Genes: SSP_RS01580 [SSP0325] or SSP_RS10725 [SSP2145]

3. succinyl-CoA:acetoacetate CoA-transferase, EC 2.8.3.5
   acetoacetate + succinyl-CoA(5-) <-> acetoacetyl-CoA(4-) + succinate(2-)  (intracellular)
   Genes: SSP_RS10990 [SSP2199] or SSP_RS10995 [SSP2200]

4. (R)-3-Hydroxybutanoate:NAD+ oxidoreductase, EC 1.1.1.30
   (R)-3-hydroxybutanoate + NAD(+) <-> H(+) + NADH(2-) + acetoacetate  (intracellular)
   Genes: SSP_RS10985 [SSP2198]

Genes: SSP_RS01580, SSP_RS10725, SSP_RS01575, SSP_RS10985, SSP_RS10990, SSP_RS10995